# Cardiolipin Biosynthesis CL(i-12:0/a-17:0/a-13:0/i-21:0)[rac] (SMP0367137)

Organism: Homo sapiens
Category: Metabolite Pathway / Metabolic

## Summary
Cardiolipin (CL) is an important component of the inner mitochondrial membrane where it constitutes about 20% of the total lipid composition. It is essential for the optimal function of numerous enzymes that are involved in mitochondrial energy metabolism (Wikipedia). Cardiolipin biosynthesis occurs mainly in the mitochondria, but there also exists an alternative synthesis route for CDP-diacylglycerol that takes place in the endoplasmic reticulum. This second route may supplement this pathway. All membrane-localized enzymes are coloured dark green in the image. First, dihydroxyacetone phosphate (or glycerone phosphate) from glycolysis is used by the cytosolic enzyme glycerol-3-phosphate dehydrogenase [NAD(+)] to synthesize sn-glycerol 3-phosphate. Second, the mitochondrial outer membrane enzyme glycerol-3-phosphate acyltransferase esterifies an acyl-group to the sn-1 position of sn-glycerol 3-phosphate to form 1-acyl-sn-glycerol 3-phosphate (lysophosphatidic acid or LPA). Third, the enzyme 1-acyl-sn-glycerol-3-phosphate acyltransferase converts LPA into phosphatidic acid (PA or 1,2-diacyl-sn-glycerol 3-phosphate) by esterifying an acyl-group to the sn-2 position of the glycerol backbone. PA is then transferred to the inner mitochondrial membrane to continue cardiolipin synthesis. Fourth, magnesium-dependent phosphatidate cytidylyltransferase catalyzes the conversion of PA into CDP-diacylglycerol. Fifth, CDP-diacylglycerol--glycerol-3-phosphate 3-phosphatidyltransferase synthesizes phosphatidylglycerophosphate (PGP). Sixth, phosphatidylglycerophosphatase and protein-tyrosine phosphatase dephosphorylates PGP to form phosphatidylglycerol (PG). Last, cardiolipin synthase catalyzes the synthesis of cardiolipin by transferring a phosphatidyl group from a second CDP-diacylglycerol to PG. It requires a divalent metal cation cofactor.

## Proteins
Glycerol-3-phosphate dehydrogenase [NAD(+)], cytoplasmic (GPD1, P21695); 1-Acyl-sn-glycerol-3-phosphate acyltransferase epsilon (AGPAT5, Q9NUQ2); Phosphatidate cytidylyltransferase 2 (CDS2, O95674); CDP-diacylglycerol--glycerol-3-phosphate 3-phosphatidyltransferase, mitochondrial (PGS1, Q32NB8); Phosphatidylglycerophosphatase and protein-tyrosine phosphatase 1 (PTPMT1, Q8WUK0); Cardiolipin synthase (CRLS1, Q9UJA2); Glycerol-3-phosphate acyltransferase

## Genes in the diagram
GPAM

## Metabolites
Anteisoheptadecanoyl-CoA; CDP-DG(a-13:0/i-21:0); CDP-DG(i-12:0/a-17:0); Coenzyme A; Cytidine monophosphate; Cytidine triphosphate; Dihydroxyacetone phosphate; Glycerol 3-phosphate; Hydrogen Ion; Isododecanoyl-CoA; LysoPA(i-12:0/0:0); NAD; NADH; PA(i-12:0/a-17:0); PG(16:0/16:0); PGP(i-12:0/a-17:0); Phosphate; Pyrophosphate; Water

## Reactions among these elements
1. Dihydroxyacetone phosphate + NADH => Glycerol 3-phosphate + NAD; catalyst: Glycerol-3-phosphate dehydrogenase [NAD(+)], cytoplasmic (GPD1)
2. Isododecanoyl-CoA + Glycerol 3-phosphate => Coenzyme A + LysoPA(i-12:0/0:0); catalyst: Glycerol-3-phosphate acyltransferase (GPAM)
3. LysoPA(i-12:0/0:0) + Anteisoheptadecanoyl-CoA => PA(i-12:0/a-17:0) + Coenzyme A; catalyst: 1-Acyl-sn-glycerol-3-phosphate acyltransferase epsilon (AGPAT5)
4. Cytidine triphosphate + PA(i-12:0/a-17:0) => Pyrophosphate + CDP-DG(i-12:0/a-17:0); catalyst: Phosphatidate cytidylyltransferase 2 (CDS2)
5. CDP-DG(i-12:0/a-17:0) + Glycerol 3-phosphate => PGP(i-12:0/a-17:0) + Cytidine monophosphate; catalyst: CDP-diacylglycerol--glycerol-3-phosphate 3-phosphatidyltransferase, mitochondrial (PGS1)

## References
PMID 16678169, PMID 21173190, PMID 22409430, PMID 18238778, PMID 16460752, PMID 24549054, PMID 7772607, PMID 14702039, PMID 17974005